AGORA2 Bacillus cereus H3081 97: Miscellaneous
Organism: Bacillus cereus H3081 97
19 reactions and 53 genes.

1. alpha-amino acid:NADP+ oxidoreductase (deaminating) (AAMNAOR)
   alpha-Amino acid + H2O + NADP+ <-> 2-Oxocarboxylate + NADPH + Ammonium  (cytosol)
   Genes: WP_001162675.1 or BCH308197_RS14655

2. L-amino-aicd:NAD+ oxidoreductase (deaminating) (LAAOR)
   H2O + L-2-Amino acid + NAD+ <-> 2-Oxocarboxylate + NADH + Ammonium  (cytosol)
   Genes: BCH308197_RS14655 or WP_001162675.1

3. 2-Oxo-acid carboxy-lyase (OACL)
   2-Oxocarboxylate + H+ <-> Aldehyde + CO2  (cytosol)
   Genes: BCH308197_RS02165

4. primary_alcohol:NAD+ oxidoreductase (POHNADOR)
   Primary alcohol + NAD+ <-> Aldehyde + H+ + NADH  (cytosol)
   Genes: WP_000644320.1 or BCH308197_RS12980 or WP_000645253.1 or WP_000437340.1 or BCH308197_RS05440 or WP_043897050.1 or BCH308197_RS03200 or BCH308197_RS01605

5. D-Amino acid:pyruvate aminotransferase (PYRAT)
   D-Amino acid + H+ + Pyruvate <-> 2-Oxocarboxylate + D-alanine  (cytosol)
   Genes: WP_000312961.1 or WP_001992148.1

6. ADP:alpha-D-aldose-1-phosphate adenylyltransferase (AAPAT)
   ADP + beta-L-Aldose 1-phosphate <-> ADP-aldose + phosphate  (cytosol)
   Genes: WP_000108788.1

7. Amide hydrolase (AMDH)
   Amide + H2O <-> R total + Ammonium  (cytosol)
   Genes: (WP_000234087.1 or WP_001071203.1 or WP_000436684.1 or BCH308197_RS04240 or BCH308197_RS03600 or BCH308197_RS03050) or (BCH308197_RS23175 or WP_001993800.1 or WP_000285211.1) or (BCH308197_RS01160 or BCH308197_RS05105 or BCH308197_RS06115 or WP_000768703.1 or WP_001992514.1 or WP_000346245.1)

8. cyclic 2,3-diphosphoglycerate synthase (CSDPGS)
   2,3-bisphosphonato-D-glycerate(5-) + ATP + H+ <-> ADP + Cyclic 2,3-bisphospho-D-glycerate + phosphate  (cytosol)
   Genes: BCH308197_RS25745 or WP_000488386.1

9. D-Glyceraldehyde 3-phosphate phosphatase (GLYALDPP)
   L-arginine + Glyceraldehyde 3-phosphate <-> H+ + L-N2-(2-Carboxyethyl)arginine + phosphate  (cytosol)
   Genes: WP_000413260.1 or WP_000411260.1 or BCH308197_RS12700 or BCH308197_RS17660

10. Carboxylic Acid Dissociation (H2CO3D), EC 4.2.1.1
   CO2 + H2O <-> H+ + Bicarbonate  (cytosol)
   Genes: BCH308197_RS05645 or BCH308197_RS25575 or WP_000838159.1

11. Peptidylproline Cis-Trans-Isomerase (HMR_9492), EC 5.2.1.8
   Peptidylproline-(Omega=0) <-> Peptidylproline-(Omega=180)  (cytosol)
   Genes: WP_001993409.1 or WP_000676589.1

12. S-Adenosyl-L-Methionine:tRNA Guanine N7-Methyltransferase; (HMR_9520), EC 2.1.1.33
   tRNA-Containing-N7-Methylguanine + S-Adenosyl-L-homocysteine + H+ <-> tRNA-Guanine + S-Adenosyl-L-methionine  (cytosol)
   Genes: WP_001992801.1

13. alcohol:NAD+ oxidoreductase (OHNADOR)
   2-Hydroxymethylnaphthalene + NAD+ <-> 2-Naphthaldehyde + H+ + NADH  (cytosol)
   Genes: WP_000644320.1 or WP_000645253.1 or BCH308197_RS12980 or BCH308197_RS05440 or WP_000437340.1 or WP_043897050.1 or BCH308197_RS03200 or BCH308197_RS01605

14. alcohol:NAD+ oxidoreductase (OHOR)
   1-Hydroxymethylnaphthalene + NAD+ <-> 1-Naphthaldehyde + H+ + NADH  (cytosol)
   Genes: WP_000437340.1 or BCH308197_RS05440 or BCH308197_RS03200 or BCH308197_RS01605 or WP_043897050.1 or WP_000644320.1 or BCH308197_RS12980 or WP_000645253.1

15. [Acetyl-CoA carboxylase] phosphate phosphohydrolase (PPH)
   [Acetyl-CoA carboxylase] phosphate + H2O <-> [Acetyl-CoA carboxylase] + H+ + phosphate  (cytosol)
   Genes: WP_000531487.1

16. Peroxidase (Multiple Substrates) (PRDX), EC 1.11.1.21, 1.11.1.6, 1.11.1.7
   Hydrogen peroxide + methanol -> formaldehyde + 2 H2O  (cytosol)
   Genes: BCH308197_RS11615 or BCH308197_RS04970 or WP_001992608.1 or WP_001069154.1 or BCH308197_RS16195 or WP_000344202.1 or BCH308197_RS05555 or WP_000500346.1

17. Secondary_alcohol:NAD+ oxidoreductase (SOHOR)
   Secondary alcohol + NAD+ <-> H+ + Ketone + NADH  (cytosol)
   Genes: BCH308197_RS12980 or WP_000645253.1 or WP_000644320.1 or BCH308197_RS03200 or BCH308197_RS01605 or WP_043897050.1 or WP_000437340.1 or BCH308197_RS05440

18. CTP:D-Tagatose 6-Phosphate 1-Phosphotransferase (r0610)
   D-tagatofuranose 6-phosphate(2-) + CTP <-> D-tagatofuranose 1,6-bisphosphate(4-) + CDP + H+  (cytosol)
   Genes: WP_000148224.1 or BCH308197_RS25665 or BCH308197_RS25660

19. ITP:D-Tagatose 6-Phosphate 1-Phosphotransferase (r0611)
   D-tagatofuranose 6-phosphate(2-) + ITP(3-) <-> D-tagatofuranose 1,6-bisphosphate(4-) + H+ + IDP(3-)  (cytosol)
   Genes: BCH308197_RS25665 or WP_000148224.1 or BCH308197_RS25660